One subsystem of AGORA2 Staphylococcus aureus HI013, a genome-scale metabolic model of Staphylococcus aureus HI013, version 2.01: 3 reactions and 4 genes.

- H2O + O-Phospho-4-hydroxy-L-threonine → 4-Hydroxy-L-threonine + phosphate in the cytosol. 4-Hydroxy-L-threonine synthase (EC 4.2.3.1), encoded by SWA_RS13230.
- 4-Phospho-D-erythronate + NAD+ ⇌ H+ + NADH + 2-Oxo-3-hydroxy-4-phosphobutanoate in the cytosol. Erythronate 4-phosphate (4per) dehydrogenase (EC 1.1.1.290), encoded by 1157003.3.2282_4.peg.
- Glyceraldehyde 3-phosphate + L-glutamine + D-ribulose 5-phosphate(2-) → L-glutamate + 3 H2O + H+ + phosphate + Pyridoxal 5-phosphate in the cytosol. Pyridoxine biosynthesis glutamine amidotransferase (EC 2.4.2.-), encoded by SWA_RS09475 or SWA_RS09470.

Subsystem: Vitamin B6 metabolism